One subsystem of SRR22360819_bin.26 (ParkinsonLab/Chicken_microbiome), a genome-scale metabolic model of an organism or community that the file does not name: 3 reactions and 3 genes.

1. L-Histidine:tRNA(His) ligase (AMP-forming), EC 6.1.1.21
   ATP + L-Histidine + tRNA(His) ⇌ H+ + AMP + PPi + L-Histidyl-tRNA(His)  (cytosol)
   Genes: k141_113508_193_1422

2. L-Glutamate:tRNA(Glu) ligase (AMP-forming), EC 6.1.1.17
   ATP + L-Glutamate + tRNA-Glu → H+ + AMP + PPi + L-Glutamyl-tRNA-Glu  (cytosol)
   Genes: k141_9955_4079_5512

3. Lysyl-tRNA synthetase, EC 6.1.1.6
   ATP + L-Lysine + tRNA(Lys) ⇌ H+ + AMP + PPi + L-Lysine-tRNA (Lys)  (cytosol)
   Genes: k141_48481_13115_11538

Genes: k141_113508_193_1422, k141_9955_4079_5512, k141_48481_13115_11538

Subsystem: tRNA charging